FastCoreTest (opencobra/cobratoolbox): Pyruvate metabolism
Organism: Homo sapiens
28 reactions and 32 genes.

reaction | equation | compartment | EC | gene rule | PMID
acetyl-CoA hydrolase | H2O + Acetyl-CoA -> H+ + CoA + acetate | cytosol | 3.1.2.1 | ACOT12 | 16951743, 16951744, 6109001
acetone monooxygenase | O2 + H+ + NADPH + Acetone -> H2O + NADP+ + hydroxyacetone | cytosol | - | CYP2E1 | 1537826, 16037240, 8853285
acetol monooxygenase | O2 + H+ + NADPH + hydroxyacetone -> 2 H2O + NADP+ + methylglyoxal | cytosol | - | CYP2E1 | 1537826, 16037240, 8853285
aldose reductase (methylglyoxal) | H+ + NADPH + methylglyoxal -> NADP+ + hydroxyacetone | cytosol | 1.1.1.21 | (AKR1A1) or (AKR7A2) or (AKR1A1) or (AKR1B1) | 12071861, 1537826, 9823300
aldose reductase (acetol) | H+ + NADPH + hydroxyacetone -> NADP+ + (S)-propane-1,2-diol | cytosol | 1.1.1.21 | (AKR1A1) or (AKR7A2) or (AKR1A1) or (AKR1B1) | 12071861, 1537826, 9823300
alcohol dehydrogenase (L-1,2-propanediol) | NAD+ + (S)-propane-1,2-diol -> H+ + NADH + (S)-lactaldehyde | cytosol | 1.1.1.1 | (ADH6) or (ADH1B) or (ADH1B and ADH1A) or (ADH5) or (ADH1C) or (PTGR3) or (ADHFE1) or (ADH4) or (ADH1A) or (ADH1C and ADH1A) or (PTGR3) or (ADH1B and ADH1C) or (ADH7) | 15987839, 2296157
alcohol dehydrogenase (L-lactaldehyde) | NAD+ + (S)-lactaldehyde -> H+ + NADH + methylglyoxal | cytosol | 1.2.1.49 | (ADH1C) or (ADHFE1) or (ADH1C and ADH1A) or (ADH4) or (ADH6) or (PTGR3) or (ADH1B and ADH1A) or (ADH5) or (ADH1A) or (ADH1B) or (PTGR3) or (ADH7) or (ADH1B and ADH1C) | 15987839, 2296157
D-Lactaldehyde:NAD+ 1-oxidoreductase | H+ + NADH + methylglyoxal -> NAD+ + (R)-lactaldehyde | cytosol | 1.1.1.21 | AKR7A2 | 12071861, 9823300
alcohol dehydrogenase (D-lactaldehyde) | NAD+ + (R)-lactaldehyde -> H+ + NADH + methylglyoxal | cytosol | 1.1.1.78 | (ADH1C) or (ADHFE1) or (ADH1C and ADH1A) or (ADH4) or (ADH6) or (PTGR3) or (ADH1B and ADH1A) or (ADH5) or (ADH1A) or (ADH1B) or (PTGR3) or (ADH7) or (ADH1B and ADH1C) | 15987839, 2296157
lactoylglutathione lyase | methylglyoxal + Reduced glutathione -> (R)-S-lactoylglutathionate(1-) | cytosol | 4.4.1.5 | GLO1 | 7684374, 8449929
hydroxyacylglutathione hydrolase | H2O + (R)-S-lactoylglutathionate(1-) -> H+ + Reduced glutathione + (R)-lactate | cytosol | 3.1.2.6 | (HAGH) or (HAGHL) or (HAGHL) | 15117945, 8550579
D-Lactaldehyde:NAD+ oxidoreductase (glutathione-formylating) | NAD+ + (R)-lactaldehyde + Reduced glutathione <-> H+ + NADH + (R)-S-lactoylglutathionate(1-) | cytosol | 1.1.1.1 | ADH5 | -
D-lactate dehydrogenase | NAD+ + (R)-lactate <-> H+ + pyruvate + NADH | cytosol | 1.1.1.28 | (LDHD) or (LDHD) | 11955284, 12127981
2-Oxopropanal:NADP+ oxidoreductase Pyruvate metabolism EC:1.2.1.49 | H2O + NADP+ + methylglyoxal <-> 2 H+ + pyruvate + NADPH | cytosol | 1.2.1.49 | - | 20958, 4383524, 4391087, 6014, 7107625, 7107626, 7144586, 7763257, 7993370
lactaldehyde dehydrogenase | H2O + NAD+ + (R)-lactaldehyde -> 2 H+ + NADH + (R)-lactate | cytosol | 1.2.1.21 | (ALDH3A1) or (ALDH9A1) or (ALDH1A2) or (ALDH3A2) or (ALDH3B2) or (ALDH1A2) or (ALDH3B1) or (ALDH1A1) or (ALDH1A2) or (ALDH7A1) or (ALDH1A3) | 15987839, 2296157, 6487654
Propane-1,2-diol:NAD+ 1-oxidoreductase | H+ + NADH + (R)-lactaldehyde -> NAD+ + (R)-propane-1,2-diol | cytosol | 1.1.1.21 | AKR7A2 | 12071861, 9823300
alcohol dehydrogenase (D-1,2-propanediol) | NAD+ + (R)-propane-1,2-diol -> H+ + NADH + (R)-lactaldehyde | cytosol | 1.1.1.1 | (ADH4) or (PTGR3) or (ADH1B) or (ADH5) or (ADH7) or (ADH1B and ADH1A) or (ADH1A) or (ADH6) or (ADHFE1) or (ADH1B and ADH1C) or (ADH1C and ADH1A) or (PTGR3) or (ADH1C) | 15987839, 2296157
Propane-1,2-diol:NADP+ 1-oxidoreductase | H+ + NADPH + (R)-lactaldehyde -> NADP+ + (R)-propane-1,2-diol | cytosol | 1.1.1.21 | (AKR7A2) or (AKR1B1) or (AKR1A1) or (AKR1A1) | 12071861, 1537826, 9823300
lactaldehyde dehydrogenase | H2O + NAD+ + (S)-lactaldehyde -> 2 H+ + NADH + (S)-lactate | cytosol | 1.2.1.21 | (ALDH3A1) or (ALDH9A1) or (ALDH1A2) or (ALDH3A2) or (ALDH3B2) or (ALDH1A2) or (ALDH3B1) or (ALDH1A1) or (ALDH1A2) or (ALDH7A1) or (ALDH1A3) | 15987839, 2296157, 6487654
L-Lactate dehydrogenase, cytosolic/mitochondrial | 2 Ferricytochrome c [mitochondrion] + (S)-lactate [cytosol] -> 2 H+ [cytosol] + pyruvate [cytosol] + 2 Ferrocytochrome C [mitochondrion] | several | - | CYB5D1 | 18831974
malic enzyme (NAD), mitochondrial | NAD+ + (S)-malate(2-) -> CO2 + NADH + pyruvate | mitochondrion | 1.1.1.40 | ME2 | -
pyruvate carboxylase | pyruvate + ATP + Bicarbonate -> H+ + ADP + phosphate + Oxaloacetate | mitochondrion | 6.4.1.1 | (PC) or (PC) | 6548474
malic enzyme (NADP) | NADP+ + (S)-malate(2-) -> pyruvate + NADPH + CO2 | cytosol | 1.1.1.40 | ME1 | 1993674
malic enzyme (NADP), mitochondrial | NADP+ + (S)-malate(2-) -> NADPH + CO2 + pyruvate | mitochondrion | 1.1.1.40 | (ME2) or (ME3) | 1993674
methylglyoxal synthase | Dihydroxyacetone phosphate -> phosphate + methylglyoxal | cytosol | 4.2.3.3 | - | 1537826, 16037240, 8853285
methyglyoxylate synthase 2 (from g3p) | Glyceraldehyde 3-phosphate -> phosphate + methylglyoxal | cytosol | 4.2.3.3 | - | 1537826, 16037240, 8853285
Acetyl-CoA hydrolase Pyruvate metabolism EC:3.1.2.1 | H2O + Acetyl-CoA -> H+ + CoA + acetate | mitochondrion | 3.1.2.1 | ACOT12 | 11322891, 12545200, 16951743, 34392, 6151837, 7696329
Transport reaction | dUMP [mitochondrion] -> dUMP [cytosol] | several | - | - | 12657464, 14519855, 16194150

Genes: ACOT12, CYP2E1, ADH4, PTGR3, ADH1B, ADH5, ADH7, ADH1A, ADH6, ADHFE1, ADH1C, AKR1A1, AKR7A2, AKR1B1, HAGH, HAGHL, ALDH3A1, ALDH9A1, ALDH1A2, ALDH3A2, ALDH3B2, ALDH3B1, ALDH1A1, ALDH7A1, ALDH1A3, LDHD, GLO1, CYB5D1, ME2, ME1, ME3, PC